One subsystem of AGORA2 Escherichia coli E2348 69, a genome-scale metabolic model of Escherichia coli E2348 69, version 2.01: 29 reactions and 30 genes.

1. 4-amino-4-deoxychorismate synthase, EC 2.6.1.85
   chorismate + L-glutamine => 4-amino-4-deoxychorismate + L-glutamate  (cytosol)
   Genes: 216593.1.4083_21.peg or 216593.1.641_22.peg
   MetaNetX MNXR30623

2. 4-aminobenzoate synthase, EC 4.1.3.38
   4-amino-4-deoxychorismate => 4-Aminobenzoate + H+ + Pyruvate  (cytosol)
   Genes: 216593.1.923.peg
   MetaNetX MNXR467

3. dihydropteroate synthase, EC 2.5.1.15
   2-Amino-4-hydroxy-6-hydroxymethyl-7,8-dihydropteridine + 4-Aminobenzoate => Dihydropteroate + H2O  (cytosol)
   Genes: (L890_RS17475 or WP_000764731.1) or WP_000445245.1
   MetaNetX MNXR1587

4. dihydrofolate synthase, EC 6.3.2.12
   ATP + Dihydropteroate + L-glutamate => ADP + 7,8-Dihydrofolate + H+ + phosphate  (cytosol)
   Genes: 216593.1.2417_11_19.peg
   MetaNetX MNXR32670

5. dihydrofolate reductase, EC 1.5.1.3
   7,8-Dihydrofolate + NADP+ <=> Folate + NADPH  (cytosol)
   Genes: L890_RS01170 or (WP_000624375.1 or L890_RS03465)
   MetaNetX MNXR2269

6. Dihydrofolate Reductase, EC 1.5.1.3
   7,8-Dihydrofolate + H+ + NADPH <=> NADP+ + 5,6,7,8-Tetrahydrofolate  (cytosol)
   Genes: 216593.1.3529_12.peg
   Rhea 15012; KEGG R00939; MetaNetX MNXR97401

7. 5-Formyltetrahydrofolate:L-glutamate N-formiminotransferase
   5-formyltetrahydrofolate(2-) + L-glutamate <=> H+ + N-Formyl-L-glutamate + 5,6,7,8-Tetrahydrofolate  (cytosol)
   Genes: WP_000004454.1 or L890_RS20065

8. TetrahydrofolateL-glutamate gamma-ligase (ADP-forming), EC 6.3.2.17
   ATP + L-glutamate + 5,6,7,8-Tetrahydrofolate => ADP + H+ + phosphate + Tetrahydrofolyl-[Glu](2)  (cytosol)
   Genes: 216593.1.2417_11_19.peg
   MetaNetX MNXR82872

9. Glutamate formiminotransferase (EC 2.1.2.5) @ Glutamate formyltransferase
   5-Formiminotetrahydrofolate + L-glutamate <=> N-Formimidoyl-L-glutamate + H+ + 5,6,7,8-Tetrahydrofolate  (cytosol)
   Genes: WP_000004454.1 or L890_RS20065
   MetaNetX MNXR32839

10. Glycine Cleavage System, EC 2.1.2.10
   Glycine + NAD+ + 5,6,7,8-Tetrahydrofolate => CO2 + 5,10-Methylenetetrahydrofolate + NADH + Ammonium  (cytosol)
   Genes: L890_RS01705 or WP_001028627.1
   MetaNetX MNXR83036

11. methylenetetrahydrofolate reductase NADPH2, EC 1.5.1.20
   5-Methyltetrahydrofolate + NADP+ <=> 2 H+ + 5,10-Methylenetetrahydrofolate + NADPH  (cytosol)
   Genes: L890_RS12680 or WP_000007514.1
   MetaNetX MNXR3645

12. Methylenetetrahydrofolate Dehydrogenase (NADP), EC 1.5.1.5
   5,10-Methylenetetrahydrofolate + NADP+ <=> 5,10-Methenyltetrahydrofolate + NADPH  (cytosol)
   Genes: L890_RS23395 and L890_RS23395
   Rhea 22815; KEGG R01220; MetaNetX MNXR101749

13. aminomethyltransferase
   5-formyltetrahydrofolate(2-) + H+ <=> H2O + 5,10-Methenyltetrahydrofolate  (cytosol)
   Genes: WP_001028627.1 or L890_RS01705
   MetaNetX MNXR2272

14. Methenyltetrahydrofolate Cyclohydrolase, EC 3.5.4.9
   H2O + 5,10-Methenyltetrahydrofolate <=> 10-Formyltetrahydrofolate + H+  (cytosol)
   Genes: L890_RS23395 and L890_RS23395
   Rhea 23703; KEGG R01655; MetaNetX MNXR101748

15. Folylpolyglutamate Synthetase (10Fthf), EC 6.3.2.17
   10-Formyltetrahydrofolate + ATP + 4 L-glutamate => 10-formyltetrahydrofolate-[Glu](5) + ADP + 3 H2O + H+ + phosphate  (cytosol)
   Genes: L890_RS20475 and L890_RS20475
   MetaNetX MNXR81305

16. formyltetrahydrofolate deformylase, EC 3.5.1.10
   10-Formyltetrahydrofolate + H2O => Formate + H+ + 5,6,7,8-Tetrahydrofolate  (cytosol)
   Genes: WP_000555849.1 or L890_RS03890
   MetaNetX MNXR2317

17. rxn03005
   N2-Formyl-N1-(5-phospho-D-ribosyl)glycinamide + 2 H+ + 5,6,7,8-Tetrahydrofolate <=> N1-(5-Phospho-D-ribosyl)glycinamide + H2O + 5,10-Methenyltetrahydrofolate  (cytosol)
   Genes: WP_001028627.1 or L890_RS01705

18. dihydropteroate synthase, EC 2.5.1.15
   2-Amino-4-hydroxy-6-hydroxymethyl-7,8-dihydropteridine diphosphate + 4-Aminobenzoate => Dihydropteroate + Diphosphate  (cytosol)
   Genes: 216593.1.4966.peg
   MetaNetX MNXR69004

19. alkaline phosphatase (Dihydroneopterin), EC 3.1.3.1
   7,8-dihydroneopterin 3-triphosphate(4-) + 3 H2O => Dihydroneopterin + 2 H+ + 3 phosphate  (cytosol)
   Genes: WP_000814404.1 or L890_RS11380
   MetaNetX MNXR603

20. dihydroneopterin aldolase, EC 4.1.2.25
   Dihydroneopterin => 2-Amino-4-hydroxy-6-hydroxymethyl-7,8-dihydropteridine + glycolaldehyde  (cytosol)
   Genes: 216593.1.5083_7.peg
   MetaNetX MNXR1567

21. 2-amino-4-hydroxy-6-hydroxymethyldihydropteridine diphosphokinase, EC 2.7.6.3
   2-Amino-4-hydroxy-6-hydroxymethyl-7,8-dihydropteridine + ATP => 2-Amino-4-hydroxy-6-hydroxymethyl-7,8-dihydropteridine diphosphate + AMP + H+  (cytosol)
   Genes: 216593.1.3425.peg
   MetaNetX MNXR55638

22. Meso-diaminopimelate D-dehydrogenase, EC 1.4.1.16
   meso-2,6-Diaminoheptanedioate + H2O + NADP+ <=> H+ + L-2-Amino-6-oxopimelate + NADPH + Ammonium  (cytosol)
   Genes: 216593.1.1310.peg
   MetaNetX MNXR93769

23. Dihydroneopterin triphosphate pyrophosphatase, EC 3.6.1.-
   7,8-dihydroneopterin 3-triphosphate(4-) + H2O => Dihydroneopterin monophosphate + H+ + Diphosphate  (cytosol)
   MetaNetX MNXR1717

24. Dihydroneopterin monophosphate dephosphorylase, EC 3.6.1.-
   Dihydroneopterin monophosphate + H2O => Dihydroneopterin + phosphate  (cytosol)
   MetaNetX MNXR1716

25. 5-Formethyltetrahydrofolate Cyclo-Ligase, EC 6.3.3.2
   5-formyltetrahydrofolate(2-) + ATP => ADP + 5,10-Methenyltetrahydrofolate + phosphate  (cytosol)
   Genes: WP_000192756.1 or L890_RS00615
   Rhea 10491; KEGG R02301; MetaNetX MNXR99668

26. GTP 7, 8-8, 9-Dihydrolase, EC 3.5.4.16
   GTP + H2O => Formamidopyrimidine nucleoside triphosphate  (cytosol)
   Genes: L890_RS21315
   MetaNetX MNXR2834

27. Formamidopyrimidine Nucleoside Triphosphate 7, 8-8, 9-Dihydrolase, EC 3.5.4.16
   Formamidopyrimidine nucleoside triphosphate + H2O => 2,5-Diaminopyrimidine nucleoside triphosphate + Formate + H+  (cytosol)
   Genes: L890_RS21315
   MetaNetX MNXR85297

28. GTP 7, 8-8, 9-Dihydrolase, EC 3.5.4.16
   2,5-Diaminopyrimidine nucleoside triphosphate => 2,5-Diamino-6-(5-triphosphoryl-3,4-trihydroxy-2-oxopentyl)- amino-4-oxopyrimidine  (cytosol)
   Genes: L890_RS21315
   MetaNetX MNXR74388

29. 2-Amino-4-Hydroxy-6- (Erythro-1, 2, 3-Trihydroxypropyl) Dihydropteridine Triphosphate 7, 8-8, 9-Dihydrolase, EC 3.5.4.16
   7,8-dihydroneopterin 3-triphosphate(4-) + H2O => 2,5-Diamino-6-(5-triphosphoryl-3,4-trihydroxy-2-oxopentyl)- amino-4-oxopyrimidine  (cytosol)
   Genes: L890_RS21315
   MetaNetX MNXR74304

Subsystem: Folate metabolism